# Cardiolipin Biosynthesis CL(10:0/11:0/11:0/i-21:0) (SMP0175900, PW177592)

Organism: Homo sapiens
Category: Metabolic

## Summary
Cardiolipin (CL) is an important component of the inner mitochondrial membrane where it constitutes about 20% of the total lipid composition. It is essential for the optimal function of numerous enzymes that are involved in mitochondrial energy metabolism (Wikipedia). Cardiolipin biosynthesis occurs mainly in the mitochondria, but there also exists an alternative synthesis route for CDP-diacylglycerol that takes place in the endoplasmic reticulum. This second route may supplement this pathway. All membrane-localized enzymes are coloured dark green in the image. First, dihydroxyacetone phosphate (or glycerone phosphate) from glycolysis is used by the cytosolic enzyme glycerol-3-phosphate dehydrogenase [NAD(+)] to synthesize sn-glycerol 3-phosphate. Second, the mitochondrial outer membrane enzyme glycerol-3-phosphate acyltransferase esterifies an acyl-group to the sn-1 position of sn-glycerol 3-phosphate to form 1-acyl-sn-glycerol 3-phosphate (lysophosphatidic acid or LPA). Third, the enzyme 1-acyl-sn-glycerol-3-phosphate acyltransferase converts LPA into phosphatidic acid (PA or 1,2-diacyl-sn-glycerol 3-phosphate) by esterifying an acyl-group to the sn-2 position of the glycerol backbone. PA is then transferred to the inner mitochondrial membrane to continue cardiolipin synthesis. Fourth, magnesium-dependent phosphatidate cytidylyltransferase catalyzes the conversion of PA into CDP-diacylglycerol. Fifth, CDP-diacylglycerol--glycerol-3-phosphate 3-phosphatidyltransferase synthesizes phosphatidylglycerophosphate (PGP). Sixth, phosphatidylglycerophosphatase and protein-tyrosine phosphatase dephosphorylates PGP to form phosphatidylglycerol (PG). Last, cardiolipin synthase catalyzes the synthesis of cardiolipin by transferring a phosphatidyl group from a second CDP-diacylglycerol to PG. It requires a divalent metal cation cofactor.

## Proteins
Glycerol-3-phosphate dehydrogenase [NAD(+)], cytoplasmic (GPD1, P21695); 1-Acyl-sn-glycerol-3-phosphate acyltransferase epsilon (AGPAT5, Q9NUQ2); Phosphatidate cytidylyltransferase 2 (CDS2, O95674); CDP-diacylglycerol--glycerol-3-phosphate 3-phosphatidyltransferase, mitochondrial (PGS1, Q32NB8); Phosphatidylglycerophosphatase and protein-tyrosine phosphatase 1 (PTPMT1, Q8WUK0); Cardiolipin synthase (CRLS1, Q9UJA2); Glycerol-3-phosphate acyltransferase

## Genes in the diagram
GPAM

## Metabolites
Coenzyme A; Cytidine monophosphate; Cytidine triphosphate; Decanoyl-CoA; Dihydroxyacetone phosphate; Glycerol 3-phosphate; Hydrogen Ion; LysoPA(10:0/0:0); NAD; NADH; PG(16:0/16:0); Phosphate; Pyrophosphate; Undecanoyl-CoA; Water

## Reactions among these elements
1. Dihydroxyacetone phosphate + NADH => Glycerol 3-phosphate + NAD; catalyst: Glycerol-3-phosphate dehydrogenase [NAD(+)], cytoplasmic (GPD1)
2. Decanoyl-CoA + Glycerol 3-phosphate => Coenzyme A + LysoPA(10:0/0:0); catalyst: Glycerol-3-phosphate acyltransferase (GPAM), glycerol-3-phosphate acyltransferase

## References
PMID 16678169, PMID 21173190, PMID 22409430, PMID 16460752, PMID 24549054, PMID 7772607, PMID 14702039, PMID 17974005